2-carboxy-1,4-naphthoquinol biosynthesis in an organism or community that the file does not name
Subsystem of GCA_014931415.1 (dienerlab/2026_strain_course), a genome-scale metabolic model of an organism or community that the file does not name. It holds 9 reactions and 6 genes.

1. Chorismate hydroxymutase, EC 5.4.4.2
   Chorismate ⇌ Isochorismate  (cytosol)
   Genes: CP063121_1_34

2. menaquinone biosynthesis protein-related, EC 2.2.1.9
   H+ + 2-Oxoglutarate + Isochorismate → CO2 + Pyruvate + SHCHC  (cytosol)
   Genes: CP063121_1_33

3. (1R,6R)-6-hydroxy-2-succinylcyclohexa-2,4-diene-1-carboxylate hydrolyase (2-succinylbenzoate-forming), EC 4.2.1.113
   SHCHC → H2O + Succinylbenzoate  (cytosol)
   Genes: CP063121_1_779

4. O-Succinylbenzoate:CoA ligase (AMP-forming), EC 6.2.1.26
   ATP + CoA + Succinylbenzoate → PPi + H+ + AMP + Succinylbenzoyl-CoA  (cytosol)
   Genes: CP063121_1_1716

5. O-Succinylbenzoyl-CoA 1,4-dihydroxy-2-naphthoate-lyase, EC 4.1.3.36
   Succinylbenzoyl-CoA → CoA + 1-4-Dihydroxy-2-naphthoate  (cytosol)
   Genes: CP063121_1_778

6. 4-(2-carboxyphenyl)-4-oxobutanoyl-CoA dehydratase (cyclizing), EC 4.1.3.36
   H+ + Succinylbenzoyl-CoA → H2O + 1,4-Dihydroxy-2-naphthoyl-CoA  (cytosol)
   Genes: CP063121_1_778

7. 1,4-dihydroxy-2-naphthoyl-CoA hydrolase, EC 3.1.2.28
   H2O + 1,4-Dihydroxy-2-naphthoyl-CoA → H+ + CoA + 1-4-Dihydroxy-2-naphthoate  (cytosol)

8. 2-succinyl-5-enolpyruvyl-6-hydroxy-3-cyclohexene-1-carboxylate synthase, EC 2.2.1.9
   H+ + 2-Oxoglutarate + Isochorismate → CO2 + 2-Succinyl-5-enolpyruvyl-6-hydroxy-3-cyclohexene-1-carboxylate  (cytosol)
   Genes: CP063121_1_33

9. 2-succinyl-6-hydroxy-2,4-cyclohexadiene-1-carboxylate synthase, EC 4.2.99.20
   2-Succinyl-5-enolpyruvyl-6-hydroxy-3-cyclohexene-1-carboxylate → Pyruvate + SHCHC  (cytosol)
   Genes: CP063121_1_32

Genes: CP063121_1_34, CP063121_1_1716, CP063121_1_779, CP063121_1_778, CP063121_1_33, CP063121_1_32